One subsystem of SRR9205996.asm1 (Gibbons-Lab/2021_microbiome_course_data), a genome-scale metabolic model of an organism or community that the file does not name: 6 reactions and 4 genes.
The model file names no subsystems; reactions are grouped by the subsystem or pathway that their identifiers have in BiGG, VMH, KEGG or MetaCyc, so a group may be only a fragment of its pathway.

reaction | equation | compartment | EC | gene rule | PMID
DACL | 4-aminobenzoate-glutamate + H2O + H+ <=> 4-Aminobenzoate + D-Glutamate | cytosol | - | k141_40_34 | -
Dihydropteroate synthase | 2 Amino 4 hydroxy 6 hydroxymethyl 7 8 dihydropteridine + 4-Aminobenzoate => Dihydropteroate + H2O | cytosol | - | k141_17_58 | -
Dihydrofolate:NAD+ oxidoreductase | Folate + H+ + NADH => 7,8-Dihydrofolate + NAD+ | cytosol | 1.5.1.3 | k141_21_36 or k141_21_37 | -
Dihydroneopterin aldolase | Dihydroneopterin => 2 Amino 4 hydroxy 6 hydroxymethyl 7 8 dihydropteridine + Glycolaldehyde | cytosol | - | - | -
5,6,7,8-Tetrahydrofolate:NAD+ oxidoreductase | Folate + 2 H+ + 2 NADH => 2 NAD+ + 5,6,7,8-Tetrahydrofolate | cytosol | 1.5.1.3 | k141_21_36 or k141_21_37 | -
5,6,7,8-Tetrahydrofolate:NADP+ oxidoreductase | Folate + 2 H+ + 2 NADPH => 2 NADP+ + 5,6,7,8-Tetrahydrofolate | cytosol | 1.5.1.3 | k141_21_36 or k141_21_37 | -

Subsystem: Folate biosynthesis